iCN718 strain model 470.1295: Nitrogen metabolism
Organism: Acinetobacter baumannii strain 470.1295
13 reactions and 15 genes.

1. HCO3 equilibration reaction (HCO3E), EC 4.2.1.1
   CO2 + H2O => H+ + Bicarbonate  (cytosol)
   Genes: ABAYE0262 or ABAYE2809

2. Nitrate reductase (Menaquinol-8) (NO3R2)
   2 H+ [cytosol] + Menaquinol 8 [cytosol] + Nitrate [cytosol] => H2O [cytosol] + 2 H+ [extracellular space] + Menaquinone 8 [cytosol] + Nitrite [cytosol]
   Genes: ABAYE1546

3. Nitrite Reductase (NADH) (NTRIR2x), EC 1.7.1.15, 1.7.1.4
   5 H+ + 3 Nicotinamide adenine dinucleotide - reduced + Nitrite => 2 H2O + 3 Nicotinamide adenine dinucleotide + Ammonium  (cytosol)
   Genes: ABAYE1544

4. Nitrite Reductase (NADPH) (NTRIR2y), EC 1.7.1.4
   5 H+ + 3 Nicotinamide adenine dinucleotide phosphate - reduced + Nitrite => 2 H2O + 3 Nicotinamide adenine dinucleotide phosphate + Ammonium  (cytosol)
   Genes: ABAYE1544

5. 2-nitropropane dioxygenase (NPPDO), EC 1.13.11.32, 1.13.12.16
   2 2-Nitropropane + O2 <=> 2 Acetone + 2 H+ + 2 Nitrite  (cytosol)
   Genes: ABAYE0966 or ABAYE2310

6. L-aspartase (ASPT), EC 4.3.1.1
   L-Aspartate <=> Fumarate + Ammonium  (cytosol)
   Genes: aspA [ABAYE1921]

7. D-Amino acid dehydrogenase (DAAD), EC 1.4.99.1
   D-Alanine + Flavin adenine dinucleotide oxidized + H2O <=> Flavin adenine dinucleotide reduced + Ammonium + Pyruvate  (cytosol)
   Genes: ABAYE1567 or ABAYE3774

8. ANDO1
   Anthranilate + Nicotinamide adenine dinucleotide - reduced + O2 => Catechol + CO2 + Nicotinamide adenine dinucleotide + Ammonia  (cytosol)
   Genes: ABAYE1896 and ABAYE1897

9. ANDO2
   Anthranilate + Nicotinamide adenine dinucleotide phosphate - reduced + O2 => Catechol + CO2 + Nicotinamide adenine dinucleotide phosphate + Ammonia  (cytosol)
   Genes: ABAYE1896 and ABAYE1897

10. Glutamate synthase (NADPH) (GLUSy), EC 1.4.1.13
   2-Oxoglutarate + L-Glutamine + H+ + Nicotinamide adenine dinucleotide phosphate - reduced <=> 2 L-Glutamate + Nicotinamide adenine dinucleotide phosphate  (cytosol)
   Genes: ABAYE0298 and ABAYE0299

11. Glutamate synthase  NADH2 (GLUSx_copy1), EC 1.4.1.14
   2-Oxoglutarate + L-Glutamine + H+ + Nicotinamide adenine dinucleotide - reduced <=> 2 L-Glutamate + Nicotinamide adenine dinucleotide  (cytosol)
   Genes: ABAYE0298 and ABAYE0299

12. Glutamate dehydrogenase (NAD) (GDH1), EC 1.4.1.2, 1.4.1.3, 1.4.1.4
   L-Glutamate + H2O + Nicotinamide adenine dinucleotide <=> 2-Oxoglutarate + 2 H+ + Nicotinamide adenine dinucleotide - reduced + Ammonia  (cytosol)
   Genes: ABAYE0351 or ABAYE2764

13. Glutamate dehydrogenase (NADP) (GLUDy), EC 1.4.1.13, 1.4.1.3, 1.4.1.4
   L-Glutamate + H2O + Nicotinamide adenine dinucleotide phosphate <=> 2-Oxoglutarate + H+ + Nicotinamide adenine dinucleotide phosphate - reduced + Ammonium  (cytosol)
   Genes: ABAYE0351 or ABAYE2764

Genes: ABAYE0262, ABAYE2809, ABAYE1546, ABAYE1544, aspA, ABAYE0966, ABAYE2310, ABAYE0298, ABAYE0299, ABAYE0351, ABAYE2764, ABAYE1567, ABAYE3774, ABAYE1896, ABAYE1897